Glycine, serine and threonine metabolism - Staphylococcus aureus subsp. aureus 71193 (MSSA)
KEGG pathway sud00260
Organism: Staphylococcus aureus subsp. aureus 71193 (MSSA) (Prokaryotes > Bacteria > Bacilli > Staphylococcus)
Genes are placed on KEGG's reference pathway by orthology. The organism may not use every step.
Class: Metabolism > Amino acid metabolism

Threonine biosynthesis, aspartate => homoserine => threonine (module M00018, complete in this genome)
1. L-Aspartate => 4-Phospho-L-aspartate. ATP + L-Aspartate <=> ADP + 4-Phospho-L-aspartate (R00480, EC 2.7.2.4). Catalysed by aspartate kinase: ST398NM01_1329, ST398NM01_1394.
2. 4-Phospho-L-aspartate => L-Aspartate 4-semialdehyde. L-Aspartate 4-semialdehyde + Orthophosphate + NADP+ <=> 4-Phospho-L-aspartate + NADPH + H+ (R02291, EC 1.2.1.11). Catalysed by aspartate-semialdehyde dehydrogenase: ST398NM01_1395.
3. L-Aspartate 4-semialdehyde <=> L-Homoserine. L-Homoserine + NAD+ <=> L-Aspartate 4-semialdehyde + NADH + H+ (R01773, EC 1.1.1.3). Catalysed by homoserine dehydrogenase: ST398NM01_1330. Alternatively: L-Homoserine + NADP+ <=> L-Aspartate 4-semialdehyde + NADPH + H+ (R01775, EC 1.1.1.3). Catalysed by homoserine dehydrogenase: ST398NM01_1330.
4. L-Homoserine => O-Phospho-L-homoserine. ATP + L-Homoserine <=> ADP + O-Phospho-L-homoserine (R01771, EC 2.7.1.39). Catalysed by homoserine kinase: ST398NM01_1332.
5. O-Phospho-L-homoserine => L-Threonine. O-Phospho-L-homoserine + H2O <=> L-Threonine + Orthophosphate (R01466, EC 4.2.3.1). Catalysed by threonine synthase: ST398NM01_1331.

Betaine biosynthesis, choline => betaine (module M00555, complete in this genome)
1. Choline => Betaine aldehyde. Choline + Acceptor <=> Betaine aldehyde + Reduced acceptor (R01025, EC 1.1.99.1). Catalysed by choline dehydrogenase: ST398NM01_2659.
2. Betaine aldehyde => Betaine. Betaine aldehyde + NAD+ + H2O <=> Betaine + NADH + 2 H+ (R02565, EC 1.2.1.8). Catalysed by betaine-aldehyde dehydrogenase: ST398NM01_2660. Alternatively: Betaine aldehyde + NADP+ + H2O <=> Betaine + NADPH + 2 H+ (R02566, EC 1.2.1.8). Catalysed by betaine-aldehyde dehydrogenase: ST398NM01_2660.

Glycine cleavage system (module M00621, complete in this genome)
1. Glycine + Lipoylprotein <=> [Protein]-S8-aminomethyldihydrolipoyllysine + CO2 (R03425, EC 1.4.4.2). Catalysed by glycine cleavage system P protein (glycine dehydrogenase) subunit 1: ST398NM01_1601; glycine cleavage system P protein (glycine dehydrogenase) subunit 2: ST398NM01_1600.
2. [Protein]-S8-aminomethyldihydrolipoyllysine + Tetrahydrofolate <=> Dihydrolipoylprotein + 5,10-Methylenetetrahydrofolate + Ammonia (R04125, EC 2.1.2.10). Catalysed by glycine cleavage system T protein (aminomethyltransferase): ST398NM01_1602.
3. Dihydrolipoylprotein => Lipoylprotein. Dihydrolipoylprotein + NAD+ <=> Lipoylprotein + NADH + H+ (R03815, EC 1.8.1.4). Catalysed by dihydrolipoyl dehydrogenase: ST398NM01_1093, ST398NM01_1584.
4. From the substrate of step 2: Glycine + Tetrahydrofolate => Ammonia + 5,10-Methylenetetrahydrofolate. Glycine + Tetrahydrofolate + NAD+ <=> 5,10-Methylenetetrahydrofolate + Ammonia + CO2 + NADH + H+ (R01221, EC 1.4.1.27). Catalysed by glycine cleavage system P protein (glycine dehydrogenase) subunit 1: ST398NM01_1601; glycine cleavage system P protein (glycine dehydrogenase) subunit 2: ST398NM01_1600; dihydrolipoyl dehydrogenase: ST398NM01_1093, ST398NM01_1584; glycine cleavage system T protein (aminomethyltransferase): ST398NM01_1602; glycine cleavage system H protein: ST398NM01_0887.

Further reactions
* Glycine <=> L-Serine. 5,10-Methylenetetrahydrofolate + Glycine + H2O <=> Tetrahydrofolate + L-Serine (R00945, EC 2.1.2.1). Catalysed by glycine hydroxymethyltransferase: ST398NM01_2155.
* L-Serine => Pyruvate. L-Serine <=> Pyruvate + Ammonia (R00220, EC 4.3.1.17, 4.3.1.19). Catalysed by L-serine dehydratase: ST398NM01_2581, ST398NM01_2582; threonine dehydratase: ST398NM01_1437, ST398NM01_2100.
* 3-Phospho-D-glycerate <=> 3-Phosphonooxypyruvate. 3-Phospho-D-glycerate + NAD+ <=> 3-Phosphonooxypyruvate + NADH + H+ (R01513, EC 1.1.1.95). Catalysed by D-3-phosphoglycerate dehydrogenase / 2-oxoglutarate reductase: ST398NM01_1776.
* L-Cystathionine <=> L-Cysteine. L-Cystathionine + H2O <=> L-Cysteine + Ammonia + 2-Oxobutanoate (R01001, EC 4.4.1.1). Catalysed by cystathionine gamma-lyase / homocysteine desulfhydrase: ST398NM01_0526.
* L-Threonine <=> Glycine. L-Threonine <=> Glycine + Acetaldehyde (R00751, EC 4.1.2.48). Catalysed by threonine aldolase: ST398NM01_1322.
* Glycine <=> L-2-Amino-3-oxobutanoic acid. Acetyl-CoA + Glycine <=> CoA + L-2-Amino-3-oxobutanoic acid (R00371, EC 2.3.1.29). Catalysed by glycine C-acetyltransferase: ST398NM01_0625.
* Glycine <=> L-Allothreonine. L-Allothreonine <=> Glycine + Acetaldehyde (R06171, EC 4.1.2.48). Catalysed by threonine aldolase: ST398NM01_1322.
* L-Threonine => 2-Oxobutanoate. L-Threonine <=> 2-Oxobutanoate + Ammonia (R00996, EC 4.3.1.19). Catalysed by threonine dehydratase: ST398NM01_1437, ST398NM01_2100.
* L-Serine => L-Tryptophan. L-Serine + Indoleglycerol phosphate <=> L-Tryptophan + D-Glyceraldehyde 3-phosphate + H2O (R02722, EC 4.2.1.20). Catalysed by tryptophan synthase alpha chain: ST398NM01_1374; tryptophan synthase beta chain: ST398NM01_1373.
* D-Glycerate => 2-Phospho-D-glycerate. D-Glycerate + ATP <=> 2-Phospho-D-glycerate + ADP (R08572, EC 2.7.1.165). Catalysed by glycerate 2-kinase: ST398NM01_0818, ST398NM01_2484.
* 2-Phospho-D-glycerate <=> 3-Phospho-D-glycerate (R01518, EC 5.4.2.11, 5.4.2.12). Catalysed by 2,3-bisphosphoglycerate-dependent phosphoglycerate mutase: ST398NM01_0453, ST398NM01_2467; 2,3-bisphosphoglycerate-independent phosphoglycerate mutase: ST398NM01_0854.

Modules complete in this genome
* Threonine biosynthesis, aspartate => homoserine => threonine (M00018)
* Betaine biosynthesis, choline => betaine (M00555)
* Glycine cleavage system (M00621)
